benzoyl-CoA degradation I (aerobic) in an organism or community that the file does not name
Subsystem of VYCS01-draft (chinnyy/Gapseq_sponge_MAGs), a genome-scale metabolic model of an organism or community that the file does not name. It holds 41 reactions and 3 genes.

reaction | equation | compartment | EC | gene rule | PMID
(S)-3-Hydroxybutanoyl-CoA:NAD+ oxidoreductase | NAD + (S)-3-Hydroxybutyryl-CoA <=> H+ + NADH + Acetoacetyl-CoA | cytosol | 1.1.1.35 | contig_1_990876_989896 | -
3-Hydroxypropionyl-CoA hydro-lyase | 3-Hydroxypropanoyl-CoA <=> H2O + Acrylyl-CoA | cytosol | 4.2.1.17 | contig_1_990876_989896 and contig_1_1255121_1254363 | -
3-Hydroxyisopentyl-CoA hydro-lyase | 3-Hydroxyisovaleryl-CoA <=> H+ + H2O + Dimethylacryloyl-CoA | cytosol | 4.2.1.17 | contig_1_990876_989896 and contig_1_1255121_1254363 | -
(S)-3-Hydroxydodecanoyl-CoA hydro-lyase | (S)-3-Hydroxydodecanoyl-CoA <=> H2O + (2E)-Dodecenoyl-CoA | cytosol | 4.2.1.17 | contig_1_990876_989896 and contig_1_1255121_1254363 | -
(2S,3S)-3-Hydroxy-2-methylbutanoyl-CoA hydro-liase | 2-methyl-3-hydroxy-butyryl-CoA <=> H2O + Tiglyl-CoA | cytosol | 4.2.1.17 | contig_1_990876_989896 and contig_1_1255121_1254363 | -
Enoyl-CoA-hydratase-1 | H+ + H2O + Tiglyl-CoA <=> 3-Hydroxy-2-methyl-butyryl-CoA | cytosol | 4.2.1.17 | contig_1_990876_989896 and contig_1_1255121_1254363 | -
(S)-3-Hydroxyisobutyryl-CoA hydro-lyase | H2O + Methacrylyl-CoA <=> (S)-3-Hydroxyisobutyryl-CoA | cytosol | 4.2.1.17 | contig_1_990876_989896 and contig_1_1255121_1254363 | -
(S)-3-Hydroxyhexadecanoyl-CoA:NAD+ oxidoreductase | NAD + (S)-3-Hydroxyhexadecanoyl-CoA <=> H+ + NADH + 3-Oxopalmitoyl-CoA | cytosol | 1.1.1.35 | contig_1_990876_989896 | -
(S)-3-Hydroxyhexadecanoyl-CoA hydro-lyase | (S)-3-Hydroxyhexadecanoyl-CoA <=> H2O + (2E)-Hexadecenoyl-CoA | cytosol | 4.2.1.17 | contig_1_990876_989896 and contig_1_1255121_1254363 | -
(S)-3-Hydroxydodecanoyl-CoA:NAD+ oxidoreductase | NAD + (S)-3-Hydroxydodecanoyl-CoA <=> H+ + NADH + 3-Oxododecanoyl-CoA | cytosol | 1.1.1.35 | contig_1_990876_989896 | -
(S)-Hydroxydecanoyl-CoA:NAD+ oxidoreductase | NAD + (S)-Hydroxydecanoyl-CoA <=> H+ + NADH + 3-Oxodecanoyl-CoA | cytosol | 1.1.1.35 | contig_1_990876_989896 | -
(S)-Hydroxydecanoyl-CoA hydro-lyase | (S)-Hydroxydecanoyl-CoA <=> H2O + (2E)-Decenoyl-CoA | cytosol | 4.2.1.17 | contig_1_990876_989896 and contig_1_1255121_1254363 | -
(S)-Hydroxyoctanoyl-CoA:NAD+ oxidoreductase | NAD + (S)-Hydroxyoctanoyl-CoA <=> H+ + NADH + 3-Oxooctanoyl-CoA | cytosol | 1.1.1.35 | contig_1_990876_989896 | -
(S)-Hydroxyoctanoyl-CoA hydro-lyase | (S)-Hydroxyoctanoyl-CoA <=> H2O + (2E)-Octenoyl-CoA | cytosol | 4.2.1.17 | contig_1_990876_989896 and contig_1_1255121_1254363 | -
(S)-Hydroxyhexanoyl-CoA:NAD+ oxidoreductase | NAD + (S)-Hydroxyhexanoyl-CoA <=> H+ + NADH + 3-Oxohexanoyl-CoA | cytosol | 1.1.1.35 | contig_1_990876_989896 | -
(S)-Hydroxyhexanoyl-CoA hydro-lyase | (S)-Hydroxyhexanoyl-CoA <=> H2O + (2E)-Hexenoyl-CoA | cytosol | 4.2.1.17 | contig_1_990876_989896 and contig_1_1255121_1254363 | -
3alpha,7alpha,24-trihydroxy-5beta-cholestanoyl-CoA:NAD+ oxidoreductase | NAD + 3alpha,7alpha,24-Trihydroxy-5beta-cholestanoyl-CoA <=> H+ + NADH + 3alpha,7alpha-Dihydroxy-5beta-24-oxocholestanoyl-CoA | cytosol | 1.1.1.35 | contig_1_990876_989896 | -
3alpha,7alpha,12alpha,24-tetrahydroxy-5beta-cholestanoyl-CoA:NAD+ oxidoreductase | NAD + 3alpha,7alpha,12alpha,24-Tetrahydroxy-5beta-cholestanoyl-CoA <=> H+ + NADH + 3alpha,7alpha,12alpha-Trihydroxy-5beta-24-oxocholestanoyl-CoA | cytosol | 1.1.1.35 | contig_1_990876_989896 | -
3alpha,7alpha,12alpha,24-tetrahydroxy-5beta-cholestanoyl-CoA:NAD+ oxidoreductase | NAD + (24R,25R)-3alpha,7alpha,12alpha,24-Tetrahydroxy-5beta-cholestan-26- oyl-CoA <=> H+ + NADH + 3alpha,7alpha,12alpha-Trihydroxy-5beta-24-oxocholestanoyl-CoA | cytosol | 1.1.1.35 | contig_1_990876_989896 | -
(3S)-3-Hydroxyacyl-CoA:NAD+ oxidoreductase | NAD + (Hydroxymethylphenyl)succinyl-CoA <=> H+ + NADH + Benzoylsuccinyl-CoA | cytosol | 1.1.1.35 | contig_1_990876_989896 | -
cis-2-Methyl-5-isopropylhexa-2,5-dienoyl-CoA hydro-lyase | H2O + cis-2-Methyl-5-isopropylhexa-2,5-dienoyl-CoA <=> 3-Hydroxy-2,6-dimethyl-5-methylene-heptanoyl-CoA | cytosol | 4.2.1.17 | contig_1_990876_989896 and contig_1_1255121_1254363 | -
trans-2-Methyl-5-isopropylhexa-2,5-dienoyl-CoA hydro-lyase | H2O + trans-2-Methyl-5-isopropylhexa-2,5-dienoyl-CoA <=> 3-Hydroxy-2,6-dimethyl-5-methylene-heptanoyl-CoA | cytosol | 4.2.1.17 | contig_1_990876_989896 and contig_1_1255121_1254363 | -
(S)-3-hydroxyacyl-CoA:NAD+ oxidoreductase | H+ + NADH + 3-Oxoadipyl-CoA => NAD + (3S)-3-Hydroxyadipyl-CoA | cytosol | 1.1.1.35 | contig_1_990876_989896 | -
(3S)-3-hydroxyacyl-CoA hydro-lyase | H2O + 5-Carboxy-2-pentenoyl-CoA <=> H+ + (3S)-3-Hydroxyadipyl-CoA | cytosol | 4.2.1.17 | contig_1_990876_989896 and contig_1_1255121_1254363 | -
(3S)-3-Hydroxyacyl-CoA:NAD+ oxidoreductase | NAD + (S)-3-Hydroxyacyl-CoA <=> H+ + NADH + 3-Oxoacyl-CoA | cytosol | 1.1.1.35 | contig_1_990876_989896 | -
(3S)-3-Hydroxyacyl-CoA hydro-lyase | (S)-3-Hydroxyacyl-CoA <=> H2O + trans-2-Enoyl-CoA | cytosol | 4.2.1.17 | contig_1_990876_989896 and contig_1_1255121_1254363 | -
(3R)-3-Hydroxyacyl-CoA hydro-lyase | (R)-3-Hydroxyacyl-CoA <=> H2O + cis-2,3-Dehydroacyl-CoA | cytosol | 4.2.1.17 | contig_1_990876_989896 and contig_1_1255121_1254363 | -
(S)-3-Hydroxytetradecanoyl-CoA:NAD+ oxidoreductase | H+ + NADH + 3-Oxotetradecanoyl-CoA => NAD + (S)-3-Hydroxytetradecanoyl-CoA | cytosol | 1.1.1.35 | contig_1_990876_989896 | -
(S)-3-Hydroxytetradecanoyl-CoA hydro-lyase | (S)-3-Hydroxytetradecanoyl-CoA <=> H2O + (2E)-Tetradecenoyl-CoA | cytosol | 4.2.1.17 | contig_1_990876_989896 and contig_1_1255121_1254363 | -
rxn07679 | 3-Hydroxy-OPC8-CoA <=> H2O + trans-2-Enoyl-OPC8-CoA | cytosol | 4.2.1.17 | contig_1_990876_989896 and contig_1_1255121_1254363 | -
rxn07680 | NAD + 3-Hydroxy-OPC8-CoA <=> H+ + NADH + 3-Oxo-OPC8-CoA | cytosol | 1.1.1.35 | contig_1_990876_989896 | -
rxn07683 | 3-Hydroxy-OPC6-CoA <=> H2O + trans-2-Enoyl-OPC6-CoA | cytosol | 4.2.1.17 | contig_1_990876_989896 and contig_1_1255121_1254363 | -
rxn07684 | NAD + 3-Hydroxy-OPC6-CoA <=> H+ + NADH + 3-Oxo-OPC6-CoA | cytosol | 1.1.1.35 | contig_1_990876_989896 | -
rxn07687 | 3-Hydroxy-OPC4-CoA <=> H2O + trans-2-Enoyl-OPC4-CoA | cytosol | 4.2.1.17 | contig_1_990876_989896 and contig_1_1255121_1254363 | -
rxn07688 | NAD + 3-Hydroxy-OPC4-CoA <=> H+ + NADH + 3-Oxo-OPC4-CoA | cytosol | 1.1.1.35 | contig_1_990876_989896 | -
3-hydroxy-5-methylhex-4-enoyl-CoA hydro-lyase | H2O + (2E)-5-Methylhexa-2,4-dienoyl-CoA <=> 3-Hydroxy-5-methylhex-4-enoyl-CoA | cytosol | 4.2.1.17 | contig_1_990876_989896 and contig_1_1255121_1254363 | -
3-hydroxy-5-methylhex-4-enoyl-CoA:NAD+ oxidoreductase | NAD + 3-Hydroxy-5-methylhex-4-enoyl-CoA <=> H+ + NADH + 5-Methyl-3-oxo-4-hexenoyl-CoA | cytosol | 1.1.1.35 | contig_1_990876_989896 | -
3-hydroxyacyl-CoA dehydratase (3-hydroxyoctadecanoyl-CoA) | (S)-3-Hydroxyoctadecanoyl-CoA <=> H2O + (2E)-Octadecenoyl-CoA | cytosol | 4.2.1.17 | contig_1_990876_989896 and contig_1_1255121_1254363 | -
3-hydroxyacyl-CoA dehydrogenase (3-oxooctadecanoyl-CoA) | NAD + (S)-3-Hydroxyoctadecanoyl-CoA => H+ + NADH + 3-Oxostearoyl-CoA | cytosol | 1.1.1.35 | contig_1_990876_989896 | -
Enoyl-CoA hydratase | H+ + H2O + Methacrylyl-CoA <=> 3-Hydroxyisobutyryl-CoA | cytosol | 4.2.1.17 | contig_1_990876_989896 and contig_1_1255121_1254363 | -
3-Hydroxy-2-methylpropanoate:NAD+ oxidoreductase | NAD + (2R)-3-hydroxy-2-methylpropanoate <=> H+ + NADH + (2S)-2-methyl-3-oxopropanoate | cytosol | 1.1.1.35 | contig_1_990876_989896 or contig_1_943239_942952 | -